One subsystem of 486.156 (emmamglass/ProbioticsAndWomensHealth), a genome-scale metabolic model of Neisseria lactamica: 68 reactions and 60 genes.
The model file names no subsystems; reactions are grouped by the subsystem or pathway that their identifiers have in BiGG, VMH, KEGG or MetaCyc, so a group may be only a fragment of its pathway.
The model names genes by KEGG entries, such as nla:NLA_15930. These are probably homologs, not this organism's own genes.

1. GTP diphosphohydrolase (diphosphate-forming), EC 3.6.1.19, 3.6.1.8
   H2O + GTP -> GMP + PPi + 2 H+  (cytosol)
   Genes: nla:NLA_15930 or gct:GC56T3_0826

2. Guanylate Kinase, EC 2.7.4.8
   ATP + H+ + GMP <-> ADP + GDP  (cytosol)
   Genes: nla:NLA_6220 or btg:BTB_502p06140 or pje:CRM71_01200

3. 5'-AMP nucleotidase, EC 3.1.3.5
   H2O + GMP <-> Guanosine + Phosphate  (cytosol)
   Genes: bana:BARAN1_0251 or pib:BBD41_29180 or nmp:NMBB_1061 or vpn:A21D_00711

4. ATP:IDP phosphotransferase, EC 2.7.4.6
   IDP + ATP <-> ADP + ITP  (cytosol)
   Genes: nla:NLA_11420

5. Inosine 5'-triphosphate pyrophosphohydrolase, EC 3.6.1.-, 3.6.1.19, 3.6.1.8
   ITP + H2O -> IMP + PPi + 2 H+  (cytosol)
   Genes: nla:NLA_15930 or gct:GC56T3_0826

6. ADENYLOSUCCINATE-SYNTHASE-RXN, EC 6.3.4.4
   GTP + L-Aspartate + IMP -> Adenylosuccinate + Phosphate + GDP + 2 H+  (cytosol)
   Genes: nmn:NMCC_0779

7. 6-N-(1,2-dicarboxyethyl)AMP AMP-lyase, EC 4.3.2.2
   Adenylosuccinate <-> AMP + Fumarate  (cytosol)
   Genes: nla:NLA_19790 or bhm:D558_2621

8. 6-N-(1,2-Dicarboxyethyl)Amp Amp-Lyase, EC 4.3.2.2
   SAICAR <-> Fumarate + AICAR  (cytosol)
   Genes: nla:NLA_19790 or bhm:D558_2621

9. 10-Formyltetrahydrofolate:5'-phosphoribosyl-5-amino-4-, EC 2.1.2.3
   10-Formyltetrahydrofolate + AICAR <-> FAICAR + Tetrahydrofolate  (cytosol)
   Genes: nla:NLA_5190

10. Phosphoribosylglycinamide Formyltransferase, EC 2.1.2.2
   10-Formyltetrahydrofolate + GAR <-> H+ + Tetrahydrofolate + N-Formyl-GAR  (cytosol)
   Genes: nmi:NMO_1377

11. Phosphoribosylformylglycinamidine Synthase, EC 6.3.5.3
   N-Formyl-GAR + H2O + ATP + L-Glutamine -> 5'-Phosphoribosylformylglycinamidine + ADP + Phosphate + L-Glutamate + H+  (cytosol)
   Genes: nla:NLA_19380

12. Phosphoribosylformylglycinamidine Cyclo-Ligase, EC 6.3.3.1
   ATP + 5'-Phosphoribosylformylglycinamidine <-> ADP + Phosphate + H+ + AIR  (cytosol)
   Genes: nla:NLA_10580

13. 5-Amino-1-(5-Phospho-D-Ribosyl)Imidazole:Carbon-Dioxide Ligase (Adp-Forming), EC 6.3.4.18
   AIR + ATP + H2CO3 -> 5-phosphoribosyl-5-carboxyaminoimidazole + ADP + Phosphate + 2 H+  (cytosol)
   Genes: nla:NLA_9360

14. IMP 1,2-hydrolase (decyclizing), EC 2.1.2.3, 3.5.4.10
   FAICAR -> H2O + IMP  (cytosol)
   Genes: nla:NLA_5190

15. IMP dehydrogenase, EC 1.1.1.205
   H2O + NAD + IMP <-> NADH + H+ + XMP  (cytosol)
   Genes: nla:NLA_9990

16. Xanthosine 5'-Phosphate Phosphohydrolase, EC 3.1.3.5
   H2O + XMP -> Xanthosine + Phosphate  (cytosol)
   Genes: bana:BARAN1_0251 or pib:BBD41_29180 or nmp:NMBB_1061 or vpn:A21D_00711

17. Gmp Synthetase, EC 6.3.4.1, 6.3.5.2
   ATP + NH3 + XMP -> PPi + AMP + 3 H+ + GMP  (cytosol)
   Genes: nla:NLA_18660

18. GMP synthase, EC 6.3.5.2
   H2O + ATP + L-Glutamine + XMP -> PPi + AMP + L-Glutamate + 3 H+ + GMP  (cytosol)
   Genes: nla:NLA_18660

19. 5'-AMP nucleotidase, EC 3.1.3.5, 3.1.3.99
   H2O + IMP <-> Inosine + Phosphate  (cytosol)
   Genes: bana:BARAN1_0251 or pib:BBD41_29180 or nmp:NMBB_1061 or vpn:A21D_00711

20. ATP:ADP phosphatransferase
   ->
   Genes: nla:NLA_11420 Closed in the default model.

21. Gdp Phosphotransferase, EC 2.7.4.6
   GDP + ATP <-> ADP + GTP  (cytosol)
   Genes: nla:NLA_11420

22. Atp:Didp Phosphotransferase, EC 2.7.4.6
   dIDP + ATP <-> dITP + ADP  (cytosol)
   Genes: nla:NLA_11420

23. 2'-Deoxyinosine-5'-triphosphate pyrophosphohydrolase, EC 3.6.1.-, 3.6.1.19
   dITP + H2O -> dIMP + PPi + 2 H+  (cytosol)
   Genes: nla:NLA_15930 or gct:GC56T3_0826

24. Atp:Damp Phosphotransferase, EC 2.7.4.11, 2.7.4.3
   dAMP + ATP + H+ <-> ADP + dADP  (cytosol)
   Genes: nla:NLA_14140

25. Dadp Phosphotransferase, EC 2.7.4.6
   dADP + ATP <-> dATP + ADP  (cytosol)
   Genes: nla:NLA_11420

26. dATP:pyruvate 2-O-phosphotransferase, EC 2.7.1.40
   Phosphoenolpyruvate + H+ + dADP <-> Pyruvate + dATP  (cytosol)
   Genes: nmw:NMAA_1882

27. GTP:pyruvate 2-O-phosphotransferase, EC 2.7.1.40
   GDP + Phosphoenolpyruvate + H+ <-> Pyruvate + GTP  (cytosol)
   Genes: nmw:NMAA_1882

28. dATP:pyruvate O2-phosphotransferase, EC 2.7.1.40
   Phosphoenolpyruvate + H+ + dGDP <-> Pyruvate + dGTP  (cytosol)
   Genes: nmw:NMAA_1882

29. 2'-Deoxyguanosine 5'-triphosphate diphosphohydrolase, EC 3.6.1.-, 3.6.1.19
   dGTP + H2O -> dGMP + PPi + 2 H+  (cytosol)
   Genes: nla:NLA_15930 or gct:GC56T3_0826

30. Dgmp Phosphotransferase, EC 2.7.4.12, 2.7.4.8
   ATP + H+ + dGMP <-> ADP + dGDP  (cytosol)
   Genes: nla:NLA_6220 or btg:BTB_502p06140 or pje:CRM71_01200

31. Dgdp Phosphotransferase, EC 2.7.4.6
   dGDP + ATP <-> ADP + dGTP  (cytosol)
   Genes: nla:NLA_11420

32. 2'-Deoxyguanosine 5'-diphosphate:oxidized-thioredoxin, EC 1.17.4.1
   GDP + trdrd <-> H2O + dGDP + trdox  (cytosol)
   Genes: nmi:NMO_1131 or nla:NLA_11270

33. 2'-Deoxyadenosine 5'-diphosphate:oxidized-thioredoxin, EC 1.17.4.1
   ADP + trdrd <-> H2O + dADP + trdox  (cytosol)
   Genes: nmi:NMO_1131 or nla:NLA_11270

34. 2'-Deoxyguanosine 5'-monophosphate phosphohydrolase, EC 3.1.3.5
   H2O + dGMP -> Deoxyguanosine + Phosphate  (cytosol)
   Genes: bana:BARAN1_0251 or pib:BBD41_29180 or nmp:NMBB_1061 or vpn:A21D_00711

35. Adenylokinase, EC 2.7.4.3
   ATP + AMP + H+ <-> 2 ADP  (cytosol)
   Genes: nla:NLA_14140

36. Xmp:Pyrophosphate Phosphoribosyltransferase, EC 2.4.2.22, 2.4.2.8
   PRPP + XAN -> PPi + H+ + XMP  (cytosol)
   Genes: sfh:SFHH103_01372 or nla:NLA_2780

37. Diphosphate 5-Phospho-Alpha-D-Ribosyltransferase, EC 2.4.2.22, 2.4.2.7, 2.4.2.8
   Guanine + PRPP -> PPi + H+ + GMP  (cytosol)
   Genes: sfh:SFHH103_01372 or mgj:MGM1_4080 or nmn:NMCC_1572 or nla:NLA_2780

38. Sulfate Adenylyltransferase, EC 2.7.7.4
   APS + PPi -> Sulfate + ATP  (cytosol)
   Genes: sen:SACE_1473 or taz:TREAZ_1731 or sno:Snov_3279 or pmob:HG718_01310 or trb:HB776_07385 or rpa:RPA0753

39. 1-(5'-Phosphoribosyl)-5-Amino-4-Imidazolecarboxamide:Pyrophosphate Phosphoribosyltransferase, EC 2.4.2.7
   5-Amino-4-imidazolecarboxyamide + PRPP -> AICAR + PPi + H+  (cytosol)
   Genes: mgj:MGM1_4080 or nmn:NMCC_1572

40. Adenylate Cyclase, Nucleus, EC 4.6.1.1
   ATP -> cAMP + PPi + H+  (cytosol)
   Genes: nla:NLA_3670 or arp:NIES39_E02730 or bof:FQV39_14950 or metu:GNH96_15220 or oac:Oscil6304_5106

41. Guanylate Cyclase, Nucleus, EC 4.6.1.1, 4.6.1.2
   GTP -> cGMP + PPi + H+  (cytosol)
   Genes: nla:NLA_3670 or arp:NIES39_E02730 or bof:FQV39_14950 or metu:GNH96_15220 or oac:Oscil6304_5106

42. 3.6.4.9-RXN, EC 3.6.1.15, 3.6.1.3, 3.6.1.5
   H2O + ATP -> ADP + Phosphate + H+  (cytosol)
   Genes: dra:DR_2453 or rub:GBA63_18945 or nla:NLA_10750 or nmn:NMCC_1240 or ngo:NGO0579

43. APS:ATP adenylyltransferase, EC 2.7.7.53
   ATP + APS -> Sulfate + H+ + AppppA  (cytosol)
   Genes: pfi:PFC_04760

44. Bis(5'-Nucleosyl)-Tetraphosphatase (Symmetrical), EC 3.6.1.41
   AppppA + H2O <-> 2 ADP  (cytosol)
   Genes: nla:NLA_15810

45. P1,P4-Bis(5'-Adenosyl)-Tetraphosphate Adenylohydrolase, EC 3.6.1.17, 3.6.1.61
   H2O + AppppA <-> ATP + AMP + H+  (cytosol)
   Genes: ttn:TTX_1445

46. ADP:ATP adenylyltransferase, EC 2.7.7.53
   ATP + ADP -> Phosphate + H+ + AppppA  (cytosol)
   Genes: pfi:PFC_04760

47. Gtp Diphosphokinase, EC 2.7.6.5
   ATP + GTP <-> AMP + 2 H+ + Guanosine 5'-triphosphate,3'-diphosphate  (cytosol)
   Genes: ngk:NGK_1529 or nla:NLA_5380

48. Guanosine-5'-Triphosphate,3'-Diphosphate Pyrophosphatase, EC 3.6.1.11, 3.6.1.40
   Guanosine 5'-triphosphate,3'-diphosphate + H2O -> Guanosine 3',5'-bis(diphosphate) + Phosphate + H+  (cytosol)
   Genes: tid:Thein_0147 or nla:NLA_8050 or tav:G4V39_10830

49. Guanosine-3',5'-bis(diphosphate) 3'-pyrophosphohydrolase, EC 3.1.7.2
   H2O + Guanosine 3',5'-bis(diphosphate) -> PPi + GDP  (cytosol)
   Genes: ngk:NGK_1529

50. Amp Phosphoribohydrolase, EC 3.2.2.4
   H2O + AMP <-> alpha-D-Ribose 5-phosphate + Adenine  (cytosol)
   Genes: pdag:4362423_00878

51. ADENPRIBOSYLTRAN-RXN, EC 2.4.2.7, 2.4.2.8
   Adenine + PRPP -> PPi + AMP + H+  (cytosol)
   Genes: mgj:MGM1_4080 or nmn:NMCC_1572 or nla:NLA_2780

52. Adenine aminohydrolase, EC 3.5.4.2
   H2O + H+ + Adenine <-> HYXN + NH3  (cytosol)
   Genes: acin:CBP34_04590

53. Hypoxanthine Phosphoribosyltransferase, EC 2.4.2.8
   PRPP + HYXN -> PPi + H+ + IMP  (cytosol)
   Genes: nla:NLA_2780

54. P1,P4-Bis(5'-nucleosyl)-tetraphosphate nucleotidohydrolase, EC 3.6.1.17
   XppppX + H2O -> H+ + XMP + XTP  (cytosol)
   Genes: ttn:TTX_1445

55. XTP pyrophosphohydrolase, EC 3.6.1.-, 3.6.1.19, 3.6.1.66
   XTP + H2O -> XMP + PPi + 2 H+  (cytosol)
   Genes: nla:NLA_15930 or gct:GC56T3_0826

56. Bis(5'-Nucleosyl)-Tetraphosphatase (Asymmetrical), EC 3.6.1.17
   GppppG + H2O -> GTP + H+ + GMP  (cytosol)
   Genes: ttn:TTX_1445

57. 5-carboxyamino-1-(5-phospho-D-ribosyl)imidazole carboxymutase, EC 5.4.99.18
   5'-Phosphoribosyl-4-carboxy-5-aminoimidazole -> H+ + 5-phosphoribosyl-5-carboxyaminoimidazole  (cytosol)
   Genes: nla:NLA_12530

58. Adenylylsulfate Kinase, EC 2.7.1.25
   ATP + APS <-> ADP + 3-phosphoadenylylsulfate + H+  (cytosol)
   Genes: taz:TREAZ_1731 or sno:Snov_3279 or pmob:HG718_01310 or trb:HB776_07385 or rpa:RPA0753

59. 5'-Nucleotidase, EC 3.1.3.5
   H2O + AMP -> Adenosine + Phosphate  (cytosol)
   Genes: bana:BARAN1_0251 or pib:BBD41_29180 or nmp:NMBB_1061 or vpn:A21D_00711

60. 2'-Deoxyadenosine 5'-monophosphate phosphohydrolase, EC 3.1.3.5
   H2O + dAMP -> Deoxyadenosine + Phosphate  (cytosol)
   Genes: bana:BARAN1_0251 or pib:BBD41_29180 or nmp:NMBB_1061 or vpn:A21D_00711

61. Glutamine Ribosylpyrophosphate 5-Phosphate Amidotransferase, EC 2.4.2.14
   H2O + L-Glutamine + PRPP -> PPi + L-Glutamate + H+ + 5-Phosphoribosylamine  (cytosol)
   Genes: nla:NLA_15460 or mmg:MTBMA_c10260

62. Phosphoribosylglycinamide Synthetase, EC 6.3.4.13
   Glycine + 5-Phosphoribosylamine + ATP -> GAR + ADP + Phosphate + H+  (cytosol)
   Genes: nla:NLA_20430

63. 2',3'-Cyclic GMP 3'-nucleotidohydrolase, EC 3.1.4.16
   2',3'-Cyclic GMP + H2O <-> Gp + H+  (cytosol)
   Genes: vpn:A21D_00711

64. 3'-nucleotidase (GMP), EC 3.1.3.6
   H2O + Gp -> Phosphate + Guanosine  (cytosol)
   Genes: vpn:A21D_00711

65. 2',3'-Cyclic AMP 3'-nucleotidohydrolase, EC 3.1.4.16
   2',3'-Cyclic AMP + H2O <-> 3'-AMP + H+  (cytosol)
   Genes: vpn:A21D_00711

66. 3'-Adenosine monophosphate phosphohydrolase, EC 3.1.3.6
   H2O + 3'-AMP -> Phosphate + Adenosine  (cytosol)
   Genes: vpn:A21D_00711

67. Phosphoribosylaminoimidazole-Succinocarboxamide Synthetase, EC 6.3.2.6
   ATP + L-Aspartate + 5'-Phosphoribosyl-4-carboxy-5-aminoimidazole -> ADP + Phosphate + 2 H+ + SAICAR  (cytosol)
   Genes: nla:NLA_14730

68. Adp-Ribose Pyrophosphatase, EC 3.6.1.-, 3.6.1.13, 3.6.1.21
   ADPribose + H2O -> AMP + 2 H+ + ribose-5-phosphate  (cytosol)
   Genes: nmd:NMBG2136_1013

Subsystem: Purine metabolism